AGORA2 Actinomyces johnsonii F0510: Pyruvate metabolism
Organism: Actinomyces johnsonii F0510
14 reactions and 17 genes.

- CO2 + NADH + Succinyl-CoA => 2-Oxoglutarate + CoA + NAD+ in the cytosol. 2-Oxogluterate synthase (EC 1.2.4.2, 1.8.1.4, 2.3.1.61), encoded by HMPREF1549_RS13300.
- D-Glyceraldehyde + H+ + NADH <=> Glycerol + NAD+ in the cytosol. alcohol dehydrogenase (glycerol) (EC 1.1.1.1), encoded by HMPREF1549_RS02175 or HMPREF1549_RS03715.
- glycerone + Phosphoenolpyruvate => Dihydroxyacetone phosphate + Pyruvate in the cytosol. Dihydroxyacetone phosphotransferase (EC 2.7.1.121), encoded by (HMPREF1549_RS00680 or HMPREF1549_RS09940) or HMPREF1549_RS09945.
- D-lactate + NAD+ <=> H+ + NADH + Pyruvate in the cytosol. D-Lactate Dehydrogenase (EC 1.1.1.28), no gene assigned.
- CoA + Pyruvate => Acetyl-CoA + Formate in the cytosol. pyruvate formate lyase (EC 2.3.1.54), encoded by (HMPREF1549_RS14210 or HMPREF1549_RS14205) or HMPREF1549_RS14215.
- Acetyl-CoA + Carboxybiotin-carboxyl-carrier protein => Holocarboxylase (biotin covalent bound to Lys residue of apoC) + Malonyl-CoA in the cytosol. Acetyl-CoA:carbon-dioxide ligase (ADP-forming) (EC 6.4.1.2), encoded by HMPREF1549_RS10320 and HMPREF1549_RS10320.
- Acetyl-CoA + phosphate <=> Acetyl phosphate + CoA in the cytosol. phosphotransacetylase (EC 2.3.1.8), encoded by HMPREF1549_RS04985.
- Acetate + ATP <=> Acetyl phosphate + ADP in the cytosol. acetate kinase (EC 2.7.2.1), encoded by HMPREF1549_RS04980.
- Acetyl phosphate + H2O => Acetate + H+ + phosphate in the cytosol. acylphosphatase (2) (EC 3.6.1.7), encoded by HMPREF1549_RS10860.
- H2O + (R)-S-lactoylglutathionate(1-) => Reduced glutathione + H+ + D-lactate in the cytosol. Hydroxyacylglutathione Hydrolase (EC 3.1.2.6), encoded by HMPREF1549_RS14380.
- 2 Ferricytochrome c + L-lactate => 2 Ferrocytochrome C + 2 H+ + Pyruvate in the cytosol. L-Lactate dehydrogenase, irreversible, encoded by HMPREF1549_RS13445 or HMPREF1549_RS07590.
- L-lactate + Ubiquinone-8 => Pyruvate + Ubiquinol-8 in the cytosol. L-Lactate dehydrogenase (ubiquinone) (EC 1.1.2.3), encoded by HMPREF1549_RS07590 or HMPREF1549_RS13445.
- L-lactate + Menaquinone 8 => Menaquinol 8 + Pyruvate in the cytosol. L-Lactate dehydrogenase (menaquinone) (EC 1.1.2.3), encoded by HMPREF1549_RS13445 or HMPREF1549_RS07590.
- L-malate + NADP+ => CO2 + NADPH + Pyruvate in the cytosol. Malic Enzyme (NADP) (EC 1.1.1.40), encoded by HMPREF1549_RS03990.

Genes: HMPREF1549_RS10320, HMPREF1549_RS04980, HMPREF1549_RS10860, HMPREF1549_RS13300, HMPREF1549_RS02175, HMPREF1549_RS03715, HMPREF1549_RS00680, HMPREF1549_RS09940, HMPREF1549_RS09945, HMPREF1549_RS14380, HMPREF1549_RS13445, HMPREF1549_RS07590, HMPREF1549_RS03990, HMPREF1549_RS14210, HMPREF1549_RS14205, HMPREF1549_RS14215, HMPREF1549_RS04985